Murein Recycling in an organism or community that the file does not name
Subsystem of P2_F2 (Mvgnu/glyclact), a genome-scale metabolic model of an organism or community that the file does not name. It holds 37 reactions and 46 genes.
The model file names no subsystems; reactions are grouped by the subsystem or pathway that their identifiers have in BiGG, VMH, KEGG or MetaCyc, so a group may be only a fragment of its pathway.

- D-Alanyl-D-alanine + H2O → 2 D-Alanine in the cytosol. D-alanine-D-alanine dipeptidase (EC 3.4.13.22), encoded by GBIGEBHN_00090.
- L-alanine-D-glutamate ⇌ L-alanine-L-glutamate in the cytosol. L-alanyl-gamma-glutamate epimerase (EC 5.1.1.20), encoded by GBIGEBHN_00171.
- L-alanine-L-glutamate + H2O → L-Alanine + L-Glutamate in the cytosol. L-alanyl-gamma-L-glutamate peptidase (EC 3.4.13.18), encoded by GBIGEBHN_00635.
- H2O + Two disacharide linked murein units, tripeptide crosslinked tetrapeptide (A2pm->D-ala) (middle of chain) → Two linked disacharide tetrapeptide and tripeptide murein units (uncrosslinked, middle of chain) in the periplasm. Murein D,D-endopeptidase (murein3px4p) (periplasm), encoded by GBIGEBHN_00987 or GBIGEBHN_01559 or GBIGEBHN_02550 or GBIGEBHN_02744 or GBIGEBHN_03473 or GBIGEBHN_04202 or GBIGEBHN_04208 or GBIGEBHN_04467.
- Two linked disacharide tetrapeptide and tripeptide murein units (uncrosslinked, middle of chain) → N-Acetyl-D-glucosamine(anhydrous)N-Acetylmuramyl-tripeptide + N-Acetyl-D-glucosamine(anhydrous)N-Acetylmuramyl-tetrapeptide in the periplasm. Murein lytic transglycosylase (murein4p3p) (periplasm), encoded by GBIGEBHN_00708 or GBIGEBHN_00813 or GBIGEBHN_02003 or GBIGEBHN_02502 or GBIGEBHN_02609 or GBIGEBHN_02684 or GBIGEBHN_03539 or GBIGEBHN_04156 or GBIGEBHN_04403.
- N-Acetyl-D-glucosamine(anhydrous)N-Acetylmuramyl-tripeptide + H2O → L-alanine-D-glutamate-meso-2,6-diaminoheptanedioate + N-Acetyl-D-glucosamine(anhydrous)N-Acetylmuramic acid in the periplasm. N-Acetyl-D-glucosamine(anhydrous)N-Acetylmuramyl-tripeptide amidase (periplasm), encoded by GBIGEBHN_00145 or GBIGEBHN_01181 or GBIGEBHN_02040 or GBIGEBHN_03083 or GBIGEBHN_04119.
- L-alanine-D-glutamate-meso-2,6-diaminoheptanedioate [periplasm] + ATP [cytosol] + H2O [cytosol] → L-alanine-D-glutamate-meso-2,6-diaminoheptanedioate [cytosol] + ADP [cytosol] + H+ [cytosol] + Phosphate [cytosol]. Tripeptide (LalaDgluMdap) transport via ABC system (periplasm), encoded by GBIGEBHN_02137 or (GBIGEBHN_02137 and GBIGEBHN_04102 and GBIGEBHN_04103 and GBIGEBHN_04104) or (GBIGEBHN_02089 and GBIGEBHN_02090 and GBIGEBHN_02091 and GBIGEBHN_02092 and GBIGEBHN_02093) or (GBIGEBHN_02090 and GBIGEBHN_02091 and GBIGEBHN_02092 and GBIGEBHN_02093 and GBIGEBHN_04446).
- L-alanine-D-glutamate-meso-2,6-diaminoheptanedioate + ATP + UDP-N-acetylmuramate → ADP + H+ + Phosphate + UDP-N-acetylmuramoyl-L-alanyl-D-gamma-glutamyl-meso-2,6-diaminopimelate in the cytosol. UDP-N-acetylmuramate:L-alanyl-gamma-D-glutamyl-meso-diaminopimelate ligase, encoded by GBIGEBHN_03603.
- N-Acetyl-D-glucosamine(anhydrous)N-Acetylmuramic acid [periplasm] + H+ [periplasm] → N-Acetyl-D-glucosamine(anhydrous)N-Acetylmuramic acid [cytosol] + H+ [cytosol]. GlcNAc-anhMurNAc transport in via proton symport (periplasm), encoded by GBIGEBHN_02691.
- N-Acetyl-D-glucosamine(anhydrous)N-Acetylmuramic acid + H2O → N-Acetyl-D-glucosamine + 1,6-anhydrous-N-Acetylmuramate in the cytosol. N-Acetyl-D-glucosamine(anhydrous)N-Acetylmuramyl beta -1,4-N-acetylglucosaminidase, encoded by GBIGEBHN_02869.
- N-Acetyl-D-glucosamine + ATP → N-Acetyl-D-glucosamine 6-phosphate + ADP + H+ in the cytosol. N-acetylglucosamine kinase (EC 2.7.1.59), encoded by GBIGEBHN_00104.
- 1,6-anhydrous-N-Acetylmuramate + ATP + H2O → N-acetylmuramate 6-phosphate + ADP + H+ in the cytosol. 1,6-anhydrous-N-Acetylmuramate kinase, encoded by GBIGEBHN_01267.
- N-Acetyl-D-glucosamine(anhydrous)N-Acetylmuramyl-tripeptide [periplasm] + H+ [periplasm] → N-Acetyl-D-glucosamine(anhydrous)N-Acetylmuramyl-tripeptide [cytosol] + H+ [cytosol]. GlcNAc-anhMurNAc tripeptide transport in via proton symport (periplasm), encoded by GBIGEBHN_02691.
- N-Acetyl-D-glucosamine(anhydrous)N-Acetylmuramyl-tripeptide + H2O → L-alanine-D-glutamate-meso-2,6-diaminoheptanedioate + N-Acetyl-D-glucosamine(anhydrous)N-Acetylmuramic acid in the cytosol. N-Acetyl-D-glucosamine(anhydrous)N-Acetylmuramyl-tripeptide amidase, encoded by GBIGEBHN_04122.
- N-Acetyl-D-glucosamine(anhydrous)N-Acetylmuramyl-tripeptide + H2O → N-Acetyl-D-glucosamine + 1,6-anhydrous-N-Acetylmuramyl-tripeptide in the cytosol. N-Acetyl-D-glucosamine(anhydrous)N-Acetylmuramyl-tripeptide beta -1,4-N-acetylglucosaminidase, encoded by GBIGEBHN_02869.
- 1,6-anhydrous-N-Acetylmuramyl-tripeptide + H2O → L-alanine-D-glutamate-meso-2,6-diaminoheptanedioate + 1,6-anhydrous-N-Acetylmuramate in the cytosol. Anhydrous-N-Acetylmuramyl-tripeptide amidase, encoded by GBIGEBHN_04122.
- N-Acetyl-D-glucosamine(anhydrous)N-Acetylmuramyl-tetrapeptide + H2O → L-alanine-D-glutamate-meso-2,6-diaminoheptanedioate-D-alanine + N-Acetyl-D-glucosamine(anhydrous)N-Acetylmuramic acid in the periplasm. N-Acetyl-D-glucosamine(anhydrous)N-Acetylmuramyl-tetrapeptide amidase (periplasm), encoded by GBIGEBHN_00145 or GBIGEBHN_01181 or GBIGEBHN_02040 or GBIGEBHN_03083 or GBIGEBHN_04119.
- L-alanine-D-glutamate-meso-2,6-diaminoheptanedioate-D-alanine + H2O → L-alanine-D-glutamate-meso-2,6-diaminoheptanedioate + D-Alanine in the periplasm. Tetrapeptide L,D-carboxypeptidase (periplasm), encoded by GBIGEBHN_04202.
- L-alanine-D-glutamate-meso-2,6-diaminoheptanedioate-D-alanine [periplasm] + ATP [cytosol] + H2O [cytosol] → L-alanine-D-glutamate-meso-2,6-diaminoheptanedioate-D-alanine [cytosol] + ADP [cytosol] + H+ [cytosol] + Phosphate [cytosol]. Tetrapeptide (LalaDgluMdapDala) transport via ABC system (periplasm), encoded by GBIGEBHN_02137 or (GBIGEBHN_02090 and GBIGEBHN_02091 and GBIGEBHN_02092 and GBIGEBHN_02093) or (GBIGEBHN_02137 and GBIGEBHN_04102 and GBIGEBHN_04103 and GBIGEBHN_04104) or (GBIGEBHN_02089 and GBIGEBHN_02090 and GBIGEBHN_02091 and GBIGEBHN_02092 and GBIGEBHN_02093).
- L-alanine-D-glutamate-meso-2,6-diaminoheptanedioate-D-alanine + H2O → L-alanine-D-glutamate-meso-2,6-diaminoheptanedioate + D-Alanine in the cytosol. Tetrapeptide L,D-carboxypeptidase, encoded by GBIGEBHN_01702.
- L-alanine-D-glutamate-meso-2,6-diaminoheptanedioate-D-alanine + ATP + UDP-N-acetylmuramate → ADP + H+ + Phosphate + UDP-N-acetylmuramoyl-L-alanyl-D-gamma-glutamyl-meso-2,6-diaminopimelate-D-alanine in the cytosol. UDP-N-acetylmuramate:L-alanyl-gamma-D-glutamyl-meso-diaminopimelate-D-alanine ligase, encoded by GBIGEBHN_03603.
- H2O + UDP-N-acetylmuramoyl-L-alanyl-D-gamma-glutamyl-meso-2,6-diaminopimelate-D-alanine → D-Alanine + UDP-N-acetylmuramoyl-L-alanyl-D-gamma-glutamyl-meso-2,6-diaminopimelate in the cytosol. UDP-N-acetylmuramoyl-L-alanyl-D-gamma-glutamyl-meso-2,6-diaminopimelate-D-alanine L,D-carboxypeptidase, encoded by GBIGEBHN_01702.
- N-Acetyl-D-glucosamine(anhydrous)N-Acetylmuramyl-tetrapeptide + H2O → D-Alanine + N-Acetyl-D-glucosamine(anhydrous)N-Acetylmuramyl-tripeptide in the periplasm. N-Acetyl-D-glucosamine(anhydrous)N-Acetylmuramyl-tetrapeptide L,D-carboxypeptidase (periplasmic), encoded by GBIGEBHN_04202.
- N-Acetyl-D-glucosamine(anhydrous)N-Acetylmuramyl-tetrapeptide [periplasm] + H+ [periplasm] → N-Acetyl-D-glucosamine(anhydrous)N-Acetylmuramyl-tetrapeptide [cytosol] + H+ [cytosol]. GlcNAc-anhMurNAc tetrapeptide transport in via proton symport (periplasm), encoded by GBIGEBHN_02691.
- N-Acetyl-D-glucosamine(anhydrous)N-Acetylmuramyl-tetrapeptide + H2O → L-alanine-D-glutamate-meso-2,6-diaminoheptanedioate-D-alanine + N-Acetyl-D-glucosamine(anhydrous)N-Acetylmuramic acid in the cytosol. N-Acetyl-D-glucosamine(anhydrous)N-Acetylmuramyl-tetrapeptide amidase, encoded by GBIGEBHN_04122.
- N-Acetyl-D-glucosamine(anhydrous)N-Acetylmuramyl-tetrapeptide + H2O → D-Alanine + N-Acetyl-D-glucosamine(anhydrous)N-Acetylmuramyl-tripeptide in the cytosol. N-Acetyl-D-glucosamine(anhydrous)N-Acetylmuramyl-tetrapeptide L,D-carboxypeptidase, encoded by GBIGEBHN_01702.
- N-Acetyl-D-glucosamine(anhydrous)N-Acetylmuramyl-tetrapeptide + H2O → N-Acetyl-D-glucosamine + 1,6-anhydrous-N-Acetylmuramyl-tetrapeptide in the cytosol. N-Acetyl-D-glucosamine(anhydrous)N-Acetylmuramyl-tetrapeptide beta -1,4-N-acetylglucosaminidase, encoded by GBIGEBHN_02869.
- 1,6-anhydrous-N-Acetylmuramyl-tetrapeptide + H2O → L-alanine-D-glutamate-meso-2,6-diaminoheptanedioate-D-alanine + 1,6-anhydrous-N-Acetylmuramate in the cytosol. Anhydrous-N-Acetylmuramyl-tetrapeptide amidase, encoded by GBIGEBHN_04122.
- 1,6-anhydrous-N-Acetylmuramyl-tetrapeptide + H2O → D-Alanine + 1,6-anhydrous-N-Acetylmuramyl-tripeptide in the cytosol. Anhydrous-N-Acetylmuramyl-tetrapeptide L,D-carboxypeptidase, encoded by GBIGEBHN_01702.
- H2O + Two disacharide linked murein units, pentapeptide crosslinked tetrapeptide (A2pm->D-ala) (middle of chain) → Two linked disacharide pentapeptide and tetrapeptide murein units (uncrosslinked, middle of chain) in the periplasm. Murein D,D-endopeptidase (murein5px4p) (periplasm), encoded by GBIGEBHN_00987 or GBIGEBHN_01559 or GBIGEBHN_02550 or GBIGEBHN_02744 or GBIGEBHN_03473 or GBIGEBHN_04202 or GBIGEBHN_04208 or GBIGEBHN_04467.
- H2O + Three disacharide linked murein units (tetrapeptide crosslinked tetrapeptide (A2pm->D-ala) & tetrapeptide corsslinked tetrapeptide (A2pm->D-ala)) (middle of chain) → Three disacharide linked murein units (tetrapeptide crosslinked tetrapeptide (A2pm->D-ala), one uncrosslinked tetrapaptide) (middle of chain) in the periplasm. Murein D,D-endopeptidase (murein4px4px4p) (periplasm), encoded by GBIGEBHN_00987 or GBIGEBHN_01559 or GBIGEBHN_02550 or GBIGEBHN_02744 or GBIGEBHN_03473 or GBIGEBHN_04202 or GBIGEBHN_04208 or GBIGEBHN_04467.
- Three disacharide linked murein units (tetrapeptide crosslinked tetrapeptide (A2pm->D-ala), one uncrosslinked tetrapaptide) (middle of chain) → N-Acetyl-D-glucosamine(anhydrous)N-Acetylmuramyl-tetrapeptide + Two disacharide linked murein units, tetrapeptide corsslinked tetrapeptide (A2pm->D-ala) (middle of chain) in the periplasm. Murein lytic transglycosylase (murein4px4p4p) (periplasm), encoded by GBIGEBHN_00708 or GBIGEBHN_00813 or GBIGEBHN_02003 or GBIGEBHN_02502 or GBIGEBHN_02609 or GBIGEBHN_02684 or GBIGEBHN_03539 or GBIGEBHN_04156 or GBIGEBHN_04403.
- H2O + Two disacharide linked murein units, tetrapeptide corsslinked tetrapeptide (A2pm->D-ala) (middle of chain) → Two linked disacharide tetrapeptide murein units (uncrosslinked, middle of chain) in the periplasm. Murein D,D-endopeptidase (murein4px4p) (periplasm), encoded by GBIGEBHN_00987 or GBIGEBHN_01559 or GBIGEBHN_02550 or GBIGEBHN_02744 or GBIGEBHN_03473 or GBIGEBHN_04202 or GBIGEBHN_04208 or GBIGEBHN_04467.
- Two linked disacharide tetrapeptide murein units (uncrosslinked, middle of chain) → 2 N-Acetyl-D-glucosamine(anhydrous)N-Acetylmuramyl-tetrapeptide in the periplasm. Murein lytic transglycosylase (murein4p4p) (periplasm), encoded by GBIGEBHN_00708 or GBIGEBHN_00813 or GBIGEBHN_02003 or GBIGEBHN_02502 or GBIGEBHN_02609 or GBIGEBHN_02684 or GBIGEBHN_03539 or GBIGEBHN_04156 or GBIGEBHN_04403.
- H2O + Two disacharide linked murein units, tripeptide crosslinked tripeptide (A2pm->A2pm) (middle of chain) → Two linked disacharide tripeptide murein units (uncrosslinked, middle of chain) in the periplasm. Murein L,D-endopeptidase (murein3px3p) (periplasm), encoded by GBIGEBHN_00433 or GBIGEBHN_01559 or GBIGEBHN_02066 or GBIGEBHN_02614 or GBIGEBHN_04307.
- Two linked disacharide tripeptide murein units (uncrosslinked, middle of chain) → 2 N-Acetyl-D-glucosamine(anhydrous)N-Acetylmuramyl-tripeptide in the periplasm. Murein lytic transglycosylase (murein3p3p) (periplasm), encoded by GBIGEBHN_00708 or GBIGEBHN_00813 or GBIGEBHN_02003 or GBIGEBHN_02502 or GBIGEBHN_02609 or GBIGEBHN_02684 or GBIGEBHN_03539 or GBIGEBHN_04156 or GBIGEBHN_04403.
- H2O + Two disacharide linked murein units, pentapeptide corsslinked tripeptide (A2pm->A2pm) (middle of chain) → Two linked disacharide pentapeptide and tripeptide murein units (uncrosslinked, middle of chain) in the periplasm. Murein L,D-endopeptidase (murein5px3p) (periplasm), encoded by GBIGEBHN_00433 or GBIGEBHN_01559 or GBIGEBHN_02066 or GBIGEBHN_02614 or GBIGEBHN_04307.